A KEGG organism pathway
Organism: Rickettsia prowazekii GvV257 (Prokaryotes > Bacteria > Alphaproteobacteria > Rickettsia)
Projected from a reference pathway through KEGG orthologs, so not all of it need apply to this organism.

[Reactions]
* L-Aspartate => 4-Phospho-L-aspartate. ATP + L-Aspartate <=> ADP + 4-Phospho-L-aspartate (R00480, EC 2.7.2.4). Catalysed by aspartate kinase: MA5_00725.
* Pyruvate + L-Aspartate 4-semialdehyde => (2S,4S)-4-Hydroxy-2,3,4,5-tetrahydrodipicolinate. L-Aspartate 4-semialdehyde + Pyruvate <=> (2S,4S)-4-Hydroxy-2,3,4,5-tetrahydrodipicolinate + H2O (R10147, EC 4.3.3.7). Catalysed by 4-hydroxy-tetrahydrodipicolinate synthase: MA5_03445.
* (2S,4S)-4-Hydroxy-2,3,4,5-tetrahydrodipicolinate => 2,3,4,5-Tetrahydrodipicolinate. 2,3,4,5-Tetrahydrodipicolinate + NAD+ + H2O <=> (2S,4S)-4-Hydroxy-2,3,4,5-tetrahydrodipicolinate + NADH + H+ (R04198, EC 1.17.1.8). Catalysed by 4-hydroxy-tetrahydrodipicolinate reductase: MA5_02080.
* (2S,4S)-4-Hydroxy-2,3,4,5-tetrahydrodipicolinate => 2,3,4,5-Tetrahydrodipicolinate. 2,3,4,5-Tetrahydrodipicolinate + NADP+ + H2O <=> (2S,4S)-4-Hydroxy-2,3,4,5-tetrahydrodipicolinate + NADPH + H+ (R04199, EC 1.17.1.8). Catalysed by 4-hydroxy-tetrahydrodipicolinate reductase: MA5_02080.

[Other genes on the map]
* MA5_02905: aspartate-semialdehyde dehydrogenase [K00133; EC 1.2.1.11]

Name of this pathway: Monobactam biosynthesis - Rickettsia prowazekii GvV257
KEGG pathway rpg00261
Class: Metabolism > Biosynthesis of other secondary metabolites
